Teichoic acid biosynthesis - Campylobacter jejuni subsp. jejuni YH001
KEGG pathway cjy00552
Organism: Campylobacter jejuni subsp. jejuni YH001 (Prokaryotes > Bacteria > Campylobacterota > Campylobacter)
Derived from the reference map by orthology, which does not show that the pathway is active here.
Class: Metabolism > Glycan biosynthesis and metabolism

Reactions
- di-trans,poly-cis-Undecaprenyl diphosphate => di-trans,poly-cis-Undecaprenyl phosphate. di-trans,poly-cis-Undecaprenyl diphosphate + H2O <=> di-trans,poly-cis-Undecaprenyl phosphate + Orthophosphate (R05627, EC 3.6.1.27). Catalysed by undecaprenyl-diphosphatase: uppP (QZ67_00202).
- CDP-ribitol + Und-PP-GlcNAc-ManNAc-GroP-RboP => PolyRboP-WTA. n CDP-ribitol + Und-PP-GlcNAc-ManNAc-GroP-RboP <=> n CMP + PolyRboP-WTA (R12865, EC 2.7.8.47). Catalysed by CDP-ribitol ribitolphosphotransferase / teichoic acid ribitol-phosphate polymerase: QZ67_01572.
- (GlcNAc)1 (Gro)2 (ManNAc)1 (P)2 (PP-Und)1 + CDP-ribitol => (GlcNAc)1 (Gro)2 (ManNAc)1 (Rib-ol)1 (*)1 (P)3 (PP-Und)1. n CDP-ribitol + G13172 <=> n CMP + G13173 (R12869, EC 2.7.8.14). Catalysed by CDP-ribitol ribitolphosphotransferase / teichoic acid ribitol-phosphate polymerase: QZ67_01572.
